One subsystem of AGORA2 Enterococcus faecalis SF21520, a genome-scale metabolic model of Enterococcus faecalis SF21520, version 2.01: 16 reactions and 12 genes.

1. Cytosine Deaminase, EC 3.5.4.1
   cytosine + Water + proton → Ammonium + uracil  (cytosol)
   Genes: WQ3_RS06475 or WQ3_RS09690 or WQ3_RS09695 or WQ3_RS06420

2. Pyrimidine-Nucleoside Phosphorylase (Uracil), EC 2.4.2.2, 2.4.2.3
   hydrogenphosphate + Uridine ⇌ alpha-D-Ribose 1-phosphate + uracil  (cytosol)
   Genes: WQ3_RS04825

3. pyrimidine nucleoside phosphorylase cytosine, EC 2.4.2.2
   cytosine + alpha-D-Ribose 1-phosphate ⇌ Cytidine + hydrogenphosphate  (cytosol)
   Genes: WQ3_RS04825

4. Cytidine Deaminase, EC 3.5.4.5
   Cytidine + Water + proton → Ammonium + Uridine  (cytosol)
   Genes: WQ3_RS04835

5. DCMP Deaminase, EC 3.5.4.12
   dCMP + Water + proton ⇌ dUMP + Ammonium  (cytosol)
   Genes: WQ3_RS15500

6. 5-Nucleotidase (dUMP), EC 3.1.3.5, 3.1.3.89
   dUMP + Water → Deoxyuridine + hydrogenphosphate  (cytosol)
   Genes: WQ3_RS04435

7. NAD dependent dihydoorotic acid dehydrogenase
   (S)-dihydroorotate + Nicotinamide adenine dinucleotide → proton + Nicotinamide adenine dinucleotide - reduced + Orotate  (cytosol)
   Genes: 1169313.3.1654_11.peg or 1169313.3.1655_10.peg

8. Dihydropyrimidinase (5, 6-Dihydrouracil), EC 3.5.2.2
   5,6-dihydrouracil + Water → N-carbamoyl-beta-alaninate + proton  (cytosol)
   Genes: WQ3_RS15970

9. Dihydropyrimidinase (Dihydrothymine), EC 3.5.2.2
   5,6-dihydrothymine + Water → 3-Ureidoisobutyrate + proton  (cytosol)
   Genes: WQ3_RS15970

10. DUTP Diphosphatase, EC 3.6.1.-, 3.6.1.23, 3.6.1.9
   dUTP + Water → dUMP + proton + Diphosphate  (cytosol)
   Genes: WQ3_RS04330

11. 5-Methylcytosine aminohydrolase, EC 3.5.4.1
   5-Methylcytosine + Water + proton → Ammonium + Thymine  (cytosol)
   Genes: WQ3_RS09690 or WQ3_RS06475 or WQ3_RS06420 or WQ3_RS09695

12. 5-Nucleotidase (UMP), EC 3.1.3.5
   Water + UMP → hydrogenphosphate + Uridine  (cytosol)
   Genes: WQ3_RS04435

13. 5-Nucleotidase (dCMP), EC 3.1.3.5, 3.1.3.89
   dCMP + Water → Deoxycytidine + hydrogenphosphate  (cytosol)
   Genes: WQ3_RS04435

14. Deoxycytidine Deaminase, EC 3.5.4.5
   Deoxycytidine + Water + proton → Deoxyuridine + Ammonium  (cytosol)
   Genes: WQ3_RS04835

15. 5-Nucleotidase (CMP), EC 3.1.3.5, 3.1.3.91
   CMP + Water → Cytidine + hydrogenphosphate  (cytosol)
   Genes: WQ3_RS04435

16. 5-Nucleotidase (dTMP), EC 3.1.3.35, 3.1.3.5, 3.1.3.89
   dTMP + Water → hydrogenphosphate + Thymidine  (cytosol)
   Genes: WQ3_RS04435

Subsystem: Pyrimidine catabolism